SRR9206348.asm1 (Gibbons-Lab/2021_microbiome_course_data): Transport, Inner Membrane
Organism: an organism or community that the file does not name
154 reactions and 46 genes.
The model file names no subsystems; reactions are grouped by the subsystem or pathway that their identifiers have in BiGG, VMH, KEGG or MetaCyc, so a group may be only a fragment of its pathway.

1. 1,2 diacylglycerol transport via flipping (periplasm to cytoplasm, n-C14:0)
   1,2-Diacyl-sn-glycerol (ditetradecanoyl, n-C14:0) [periplasm] => 1,2-Diacyl-sn-glycerol (ditetradecanoyl, n-C14:0) [cytosol]

2. 1,2 diacylglycerol transport via flipping (periplasm to cytoplasm, n-C16:0)
   1,2-Diacyl-sn-glycerol (dihexadecanoyl, n-C16:0) [periplasm] => 1,2-Diacyl-sn-glycerol (dihexadecanoyl, n-C16:0) [cytosol]

3. 1,2 diacylglycerol transport via flipping (periplasm to cytoplasm, n-C18:0)
   1,2-Diacyl-sn-glycerol (dioctadecanoyl, n-C18:0) [periplasm] => 1,2-Diacyl-sn-glycerol (dioctadecanoyl, n-C18:0) [cytosol]

4. 1,2 diacylglycerol transport via flipping (periplasm to cytoplasm, n-C18:1)
   1,2-Diacyl-sn-glycerol (dioctadec-11-enoyl, n-C18:1) [periplasm] => 1,2-Diacyl-sn-glycerol (dioctadec-11-enoyl, n-C18:1) [cytosol]

5. 1,4-alpha-D-glucan transport via ABC system (periplasm)
   1,4-alpha-D-glucan [periplasm] + ATP [cytosol] + H2O [cytosol] => 1,4-alpha-D-glucan [cytosol] + ADP [cytosol] + H+ [cytosol] + Phosphate [cytosol]

6. 2-Acyl-sn-glycero-3-phosphoethanolamine (n-C12:0) transporter via facilitated diffusion (periplasm)
   2-Acyl-sn-glycero-3-phosphoethanolamine (n-C12:0) [periplasm] => 2-Acyl-sn-glycero-3-phosphoethanolamine (n-C12:0) [cytosol]

7. 2-Acyl-sn-glycero-3-phosphoethanolamine (n-C14:0) transporter via facilitated diffusion (periplasm)
   2-Acyl-sn-glycero-3-phosphoethanolamine (n-C14:0) [periplasm] => 2-Acyl-sn-glycero-3-phosphoethanolamine (n-C14:0) [cytosol]

8. 2-Acyl-sn-glycero-3-phosphoethanolamine (n-C14:1) transporter via facilitated diffusion (periplasm)
   2-Acyl-sn-glycero-3-phosphoethanolamine (n-C14:1) [periplasm] => 2-Acyl-sn-glycero-3-phosphoethanolamine (n-C14:1) [cytosol]

9. 2-Acyl-sn-glycero-3-phosphoethanolamine (n-C16:0) transporter via facilitated diffusion (periplasm)
   2-Acyl-sn-glycero-3-phosphoethanolamine (n-C16:0) [periplasm] => 2-Acyl-sn-glycero-3-phosphoethanolamine (n-C16:0) [cytosol]
   Genes: k141_3_157

10. 2-Acyl-sn-glycero-3-phosphoethanolamine (n-C16:1) transporter via facilitated diffusion (periplasm)
   2-Acyl-sn-glycero-3-phosphoethanolamine (n-C16:1) [periplasm] => 2-Acyl-sn-glycero-3-phosphoethanolamine (n-C16:1) [cytosol]
   Genes: k141_3_157

11. 2-Acyl-sn-glycero-3-phosphoethanolamine (n-C18:0) transporter via facilitated diffusion (periplasm)
   2-Acyl-sn-glycero-3-phosphoethanolamine (n-C18:0) [periplasm] => 2-Acyl-sn-glycero-3-phosphoethanolamine (n-C18:0) [cytosol]
   Genes: k141_3_157

12. 2-Acyl-sn-glycero-3-phosphoethanolamine (n-C18:1) transporter via facilitated diffusion (periplasm)
   2-Acyl-sn-glycero-3-phosphoethanolamine (n-C18:1) [periplasm] => 2-Acyl-sn-glycero-3-phosphoethanolamine (n-C18:1) [cytosol]
   Genes: k141_3_157

13. 2-Acyl-sn-glycero-3-phosphoglycerol (n-C12:0) transporter via facilitated diffusion (periplasm)
   2-Acyl-sn-glycero-3-phosphoglycerol (n-C12:0) [periplasm] => 2-Acyl-sn-glycero-3-phosphoglycerol (n-C12:0) [cytosol]

14. 2-Acyl-sn-glycero-3-phosphoglycerol (n-C14:1) transporter via facilitated diffusion (periplasm)
   2-Acyl-sn-glycero-3-phosphoglycerol (n-C14:1) [periplasm] => 2-Acyl-sn-glycero-3-phosphoglycerol (n-C14:1) [cytosol]

15. 2-Acyl-sn-glycero-3-phosphoglycerol (n-C16:0) transporter via facilitated diffusion (periplasm)
   2-Acyl-sn-glycero-3-phosphoglycerol (n-C16:0) [periplasm] => 2-Acyl-sn-glycero-3-phosphoglycerol (n-C16:0) [cytosol]
   Genes: k141_3_157

16. 2-Acyl-sn-glycero-3-phosphoglycerol (n-C16:1) transporter via facilitated diffusion (periplasm)
   2-Acyl-sn-glycero-3-phosphoglycerol (n-C16:1) [periplasm] => 2-Acyl-sn-glycero-3-phosphoglycerol (n-C16:1) [cytosol]
   Genes: k141_3_157

17. 2-Acyl-sn-glycero-3-phosphoglycerol (n-C18:0) transporter via facilitated diffusion (periplasm)
   2-Acyl-sn-glycero-3-phosphoglycerol (n-C18:0) [periplasm] => 2-Acyl-sn-glycero-3-phosphoglycerol (n-C18:0) [cytosol]
   Genes: k141_3_157

18. 2-Acyl-sn-glycero-3-phosphoglycerol (n-C18:1) transporter via facilitated diffusion (periplasm)
   2-Acyl-sn-glycero-3-phosphoglycerol (n-C18:1) [periplasm] => 2-Acyl-sn-glycero-3-phosphoglycerol (n-C18:1) [cytosol]
   Genes: k141_3_157

19. D Glycerate 2 phosphate phosphate antiporter periplasm
   D-Glycerate 2-phosphate [periplasm] + Phosphate [cytosol] => D-Glycerate 2-phosphate [cytosol] + Phosphate [periplasm]
   Genes: k141_69_74

20. 3 Phospho D glycerate phosphate antiporter periplasm
   3-Phospho-D-glycerate [periplasm] + Phosphate [cytosol] => 3-Phospho-D-glycerate [cytosol] + Phosphate [periplasm]
   Genes: k141_69_74

21. Adenosine transport in via proton symport (periplasm)
   Adenosine [periplasm] + H+ [periplasm] => Adenosine [cytosol] + H+ [cytosol]
   Genes: k141_27_28

22. D-alanyl-D-alanine (DalaDala) transport via ABC system (periplasm)
   D-Alanyl-D-alanine [periplasm] + ATP [cytosol] + H2O [cytosol] => ADP [cytosol] + D-Alanyl-D-alanine [cytosol] + H+ [cytosol] + Phosphate [cytosol]
   Genes: k141_41_121

23. L-alanine transport via ABC system (periplasm)
   L-Alanine [periplasm] + ATP [cytosol] + H2O [cytosol] => ADP [cytosol] + L-Alanine [cytosol] + H+ [cytosol] + Phosphate [cytosol]
   Genes: k141_16_19 or (k141_16_19 and k141_53_180)

24. L-alanine transport in via sodium symport (periplasm)
   L-Alanine [periplasm] + Sodium [periplasm] => L-Alanine [cytosol] + Sodium [cytosol]
   Genes: k141_41_382

25. Ampicilin transport  periplasm
   Ampicillin [periplasm] => Ampicillin [cytosol]

26. L-aspartate transport via ABC system (periplasm), EC 3.6.3.21
   L-Aspartate [periplasm] + ATP [cytosol] + H2O [cytosol] => ADP [cytosol] + L-Aspartate [cytosol] + H+ [cytosol] + Phosphate [cytosol]
   Genes: k141_21_34 or k141_41_68

27. L-aspartate uptake via facillitated diffusion
   L-Aspartate [periplasm] <=> L-Aspartate [cytosol]
   Genes: k141_71_53

28. Calcium transport via ABC system (periplasm), EC 3.6.3.8
   ATP [cytosol] + Calcium [periplasm] + H2O [cytosol] => ADP [cytosol] + Calcium [cytosol] + H+ [cytosol] + Phosphate [cytosol]
   Genes: k141_43_181

29. Cadmium (Cd+2) transport out via proton antiport (periplasm)
   Cadmium [cytosol] + H+ [periplasm] + Potassium [periplasm] => Cadmium [periplasm] + H+ [cytosol] + Potassium [cytosol]
   Genes: k141_48_240 or k141_49_71 or (k141_3_446 and k141_48_240) or (k141_3_446 and k141_49_71)

30. L-Cysteinylglycine (Cys-Gly) transport via ABC system (periplasm)
   ATP [cytosol] + Cys Gly [periplasm] + H2O [cytosol] => ADP [cytosol] + Cys Gly [cytosol] + H+ [cytosol] + Phosphate [cytosol]
   Genes: k141_41_121

31. Choline transport via ABC system (periplasm)
   ATP [cytosol] + Choline [periplasm] + H2O [cytosol] => ADP [cytosol] + Choline [cytosol] + H+ [cytosol] + Phosphate [cytosol]
   Genes: k141_21_34 or k141_3_76

32. Chloramphenicol transport via diffusion  periplasm to cytosol
   Chloramphenicol [periplasm] => Chloramphenicol [cytosol]

33. CO2 transporter via diffusion (periplasm)
   CO2 [periplasm] <=> CO2 [cytosol]
   Genes: none (spontaneous)

34. Cobalt transport out via proton antiporter (periplasm)
   Co2+ [cytosol] + H+ [periplasm] + Potassium [periplasm] => Co2+ [periplasm] + H+ [cytosol] + Potassium [cytosol]
   Genes: k141_48_240 or k141_49_71 or (k141_3_446 and k141_48_240) or (k141_3_446 and k141_49_71)

35. Copper transport via ABC system (periplasm), EC 3.6.3.4
   ATP [cytosol] + Copper [periplasm] + H2O [cytosol] => ADP [cytosol] + Copper [cytosol] + H+ [cytosol] + Phosphate [cytosol]
   Genes: k141_49_93 or (k141_53_143 and k141_53_203)

36. Cytidine transport in via proton symport (periplasm)
   Cytidine [periplasm] + H+ [periplasm] => Cytidine [cytosol] + H+ [cytosol]
   Genes: k141_27_28

37. Deoxyadenosine transport in via proton symport (periplasm)
   Deoxyadenosine [periplasm] + H+ [periplasm] => Deoxyadenosine [cytosol] + H+ [cytosol]
   Genes: k141_27_28

38. D-alanine transport via ABC peptide transporter
   D-Alanine [periplasm] + ATP [cytosol] + H2O [cytosol] => ADP [cytosol] + D-Alanine [cytosol] + H+ [cytosol] + Phosphate [cytosol]
   Genes: k141_16_19 and k141_69_66

39. Deoxycytidine transport in via proton symport (periplasm)
   Deoxycytidine [periplasm] + H+ [periplasm] => Deoxycytidine [cytosol] + H+ [cytosol]
   Genes: k141_27_28

40. Deoxyguanosine transport in via proton symport (periplasm)
   Deoxyguanosine [periplasm] + H+ [periplasm] => Deoxyguanosine [cytosol] + H+ [cytosol]
   Genes: k141_27_28

41. Deoxyinosine transport in via proton symport (periplasm)
   Deoxyinosine [periplasm] + H+ [periplasm] => Deoxyinosine [cytosol] + H+ [cytosol]
   Genes: k141_27_28

42. Deoxyuridine transport in via proton symport (periplasm)
   Deoxyuridine [periplasm] + H+ [periplasm] => Deoxyuridine [cytosol] + H+ [cytosol]
   Genes: k141_27_28

43. Fructose-6-phosphate transport via phosphate antiport (periplasm)
   D-Fructose 6-phosphate [periplasm] + 2 Phosphate [cytosol] => D-Fructose 6-phosphate [cytosol] + 2 Phosphate [periplasm]
   Genes: k141_69_74

44. Formaldehyde transport via diffusion (periplasm)
   Formaldehyde [periplasm] <=> Formaldehyde [cytosol]
   Genes: none (spontaneous)

45. Iron (III) transport via ABC system (GTP) (periplasm)
   Iron (Fe3+) [periplasm] + GTP [cytosol] + H2O [cytosol] => Iron (Fe3+) [cytosol] + GDP [cytosol] + H+ [cytosol] + Phosphate [cytosol]
   Genes: k141_21_44

46. Enterochelin transport2 via ABC system periplasm
   ATP [cytosol] + Enterochelin [cytosol] + H2O [cytosol] => ADP [cytosol] + Enterochelin [periplasm] + H+ [cytosol] + Phosphate [cytosol]
   Genes: k141_24_11

47. Fumarate transport via diffusion in (periplasm)
   Fumarate [periplasm] <=> Fumarate [cytosol]
   Genes: k141_71_53

48. Glucose-6-phosphate transport via phosphate antiport (periplasm)
   D-Glucose 6-phosphate [periplasm] + 2 Phosphate [cytosol] => D-Glucose 6-phosphate [cytosol] + 2 Phosphate [periplasm]
   Genes: k141_69_74

49. D-galactose transport in via proton symport (periplasm)
   D-Galactose [periplasm] + H+ [periplasm] => D-Galactose [cytosol] + H+ [cytosol]
   Genes: k141_41_410

50. D-Glucosamine 6-phosphate transport via phosphate antiport (periplasm)
   D-Glucosamine 6-phosphate [periplasm] + 2 Phosphate [cytosol] => D-Glucosamine 6-phosphate [cytosol] + 2 Phosphate [periplasm]
   Genes: k141_69_74

51. D-glucuronate transport via proton symport, reversible (periplasm)
   D-Glucuronate [periplasm] + H+ [periplasm] => D-Glucuronate [cytosol] + H+ [cytosol]
   Genes: k141_3_175

52. D-glucose transport in via proton symport (periplasm)
   D-Glucose [periplasm] + H+ [periplasm] => D-Glucose [cytosol] + H+ [cytosol]
   Genes: k141_41_410

53. L-glutamine transport via ABC system (periplasm), EC 3.6.3.21
   ATP [cytosol] + L-Glutamine [periplasm] + H2O [cytosol] => ADP [cytosol] + L-Glutamine [cytosol] + H+ [cytosol] + Phosphate [cytosol]
   Genes: k141_21_34 or k141_41_68

54. L-glutamate transport via ABC system (periplasm), EC 3.6.3.21
   ATP [cytosol] + L-Glutamate [periplasm] + H2O [cytosol] => ADP [cytosol] + L-Glutamate [cytosol] + H+ [cytosol] + Phosphate [cytosol]
   Genes: k141_21_34 or k141_41_68

55. Glycerol-3-phosphate : phosphate antiporter (periplasm)
   Glycerol 3-phosphate [periplasm] + Phosphate [cytosol] => Glycerol 3-phosphate [cytosol] + Phosphate [periplasm]
   Genes: k141_69_74

56. Glycerol transport via channel (periplasm)
   Glycerol [cytosol] <=> Glycerol [periplasm]
   Genes: none (spontaneous)

57. Glycine transport in via sodium symport (periplasm)
   Glycine [periplasm] + Sodium [periplasm] => Glycine [cytosol] + Sodium [cytosol]
   Genes: k141_41_382

58. Guanosine transport in via proton symport (periplasm)
   Guanosine [periplasm] + H+ [periplasm] => Guanosine [cytosol] + H+ [cytosol]
   Genes: k141_27_28

59. Glutathione export via ABC system (cytoplasm to periplasm)
   ATP [cytosol] + Reduced glutathione [cytosol] + H2O [cytosol] => ADP [cytosol] + Reduced glutathione [periplasm] + H+ [cytosol] + Phosphate [cytosol]
   Genes: k141_24_11

60. H2O transport via diffusion (periplasm)
   H2O [periplasm] <=> H2O [cytosol]
   Genes: none (spontaneous)

61. Hydrogen transport diffusion (periplasm)
   Hydrogen [periplasm] <=> Hydrogen [cytosol]
   Genes: none (spontaneous)

62. Mercury  Hg2  transport via diffusion  periplasm to cytoplasm
   Mercury charged 2 [periplasm] => Mercury charged 2 [cytosol]

63. H+/K+ gastric/non-gastric P-ATPase and ABC ATPase (periplasm), EC 3.6.3.10, 3.6.3.12
   ATP [cytosol] + H2O [cytosol] + Potassium [periplasm] => ADP [cytosol] + H+ [periplasm] + Potassium [cytosol] + Phosphate [cytosol]
   Genes: k141_41_416 and k141_41_417 and k141_41_418

64. L-isoleucine transport via ABC system (periplasm)
   ATP [cytosol] + H2O [cytosol] + L-Isoleucine [periplasm] => ADP [cytosol] + H+ [cytosol] + L-Isoleucine [cytosol] + Phosphate [cytosol]
   Genes: k141_16_19 or k141_41_68 or k141_53_180 or (k141_16_19 and k141_53_180) or (k141_16_19 and k141_69_66)

65. Indole transport via proton symport, irreversible (periplasm)
   H+ [periplasm] + Indole [periplasm] => H+ [cytosol] + Indole [cytosol]
   Genes: k141_21_47 or k141_53_120 or (k141_21_47 and k141_49_71) or (k141_49_71 and k141_53_120)

66. Inosine transport in via proton symport (periplasm)
   H+ [periplasm] + Inosine [periplasm] => H+ [cytosol] + Inosine [cytosol]
   Genes: k141_27_28

67. Lactose transport via proton aniport (periplasm)
   H+ [periplasm] + Lactose [cytosol] => H+ [cytosol] + Lactose [periplasm]
   Genes: k141_41_76

68. L-leucine transport via ABC system (periplasm)
   ATP [cytosol] + H2O [cytosol] + L-Leucine [periplasm] => ADP [cytosol] + H+ [cytosol] + L-Leucine [cytosol] + Phosphate [cytosol]
   Genes: k141_16_19 or k141_41_68 or k141_53_180 or (k141_16_19 and k141_53_180) or (k141_16_19 and k141_69_66)

69. L-lysine transport via ABC system (periplasm), EC 3.6.3.21
   ATP [cytosol] + H2O [cytosol] + L-Lysine [periplasm] => ADP [cytosol] + H+ [cytosol] + L-Lysine [cytosol] + Phosphate [cytosol]
   Genes: k141_41_68

70. L-Lyxose transport via proton symport (periplasm)
   H+ [periplasm] + L-Lyxose [periplasm] => H+ [cytosol] + L-Lyxose [cytosol]
   Genes: k141_3_213

71. Mannose-6-phosphate transport via phosphate antiport (periplasm)
   D-Mannose 6-phosphate [periplasm] + 2 Phosphate [cytosol] => D-Mannose 6-phosphate [cytosol] + 2 Phosphate [periplasm]
   Genes: k141_69_74

72. Methanol reversible transport via diffusion (periplasm)
   Methanol [periplasm] <=> Methanol [cytosol]
   Genes: none (spontaneous)

73. L-methionine transport via ABC system (periplasm)
   ATP [cytosol] + H2O [cytosol] + L-Methionine [periplasm] => ADP [cytosol] + H+ [cytosol] + L-Methionine [cytosol] + Phosphate [cytosol]
   Genes: k141_3_8 or k141_41_68 or k141_48_202

74. Magnesium transport in via proton symport (periplasm)
   H+ [periplasm] + Magnesium [periplasm] => H+ [cytosol] + Magnesium [cytosol]
   Genes: k141_3_33

75. Manganese (Mn+2) transport in via proton symport (periplasm)
   H+ [periplasm] + Manganese [periplasm] => H+ [cytosol] + Manganese [cytosol]
   Genes: k141_53_203 or k141_71_17

76. Passive diffusion
   M-Xylene [periplasm] <=> M-Xylene [cytosol]

77. Ammonia transport out via proton antiport
   H+ [periplasm] + Ammonium [cytosol] => H+ [cytosol] + Ammonium [periplasm]
   Genes: k141_50_14

78. Nickel transport out via antiport (periplasm)
   H+ [periplasm] + Potassium [periplasm] + Nickel [cytosol] => H+ [cytosol] + Potassium [cytosol] + Nickel [periplasm]
   Genes: k141_48_240 or k141_49_71 or (k141_3_446 and k141_48_240) or (k141_3_446 and k141_49_71)

79. Phosphatidate transport via ABC system (n-C12:0, periplasm)
   ATP [cytosol] + H2O [cytosol] + 1,2-didodecanoyl-sn-glycerol 3-phosphate [cytosol] => ADP [cytosol] + H+ [cytosol] + 1,2-didodecanoyl-sn-glycerol 3-phosphate [periplasm] + Phosphate [cytosol]
   Genes: k141_24_11

80. Phosphatidate transport via ABC system (n-C14:0, periplasm)
   ATP [cytosol] + H2O [cytosol] + 1,2-ditetradecanoyl-sn-glycerol 3-phosphate [cytosol] => ADP [cytosol] + H+ [cytosol] + 1,2-ditetradecanoyl-sn-glycerol 3-phosphate [periplasm] + Phosphate [cytosol]
   Genes: k141_24_11

81. Phosphatidate transport via ABC system (n-C14:1, periplasm)
   ATP [cytosol] + H2O [cytosol] + 1,2-ditetradec-7-enoyl-sn-glycerol 3-phosphate [cytosol] => ADP [cytosol] + H+ [cytosol] + 1,2-ditetradec-7-enoyl-sn-glycerol 3-phosphate [periplasm] + Phosphate [cytosol]
   Genes: k141_24_11

82. Phosphatidate transport via ABC system (n-C16:0, periplasm)
   ATP [cytosol] + H2O [cytosol] + 1,2-dihexadecanoyl-sn-glycerol 3-phosphate [cytosol] => ADP [cytosol] + H+ [cytosol] + 1,2-dihexadecanoyl-sn-glycerol 3-phosphate [periplasm] + Phosphate [cytosol]
   Genes: k141_24_11

83. Phosphatidate transport via ABC system (n-C16:1, periplasm)
   ATP [cytosol] + H2O [cytosol] + 1,2-dihexadec-9-enoyl-sn-glycerol 3-phosphate [cytosol] => ADP [cytosol] + H+ [cytosol] + 1,2-dihexadec-9-enoyl-sn-glycerol 3-phosphate [periplasm] + Phosphate [cytosol]
   Genes: k141_24_11

84. Phosphatidate transport via ABC system (n-C18:0, periplasm)
   ATP [cytosol] + H2O [cytosol] + 1,2-dioctadecanoyl-sn-glycerol 3-phosphate [cytosol] => ADP [cytosol] + H+ [cytosol] + 1,2-dioctadecanoyl-sn-glycerol 3-phosphate [periplasm] + Phosphate [cytosol]
   Genes: k141_24_11

85. Phosphatidate transport via ABC system (n-C18:1, periplasm)
   ATP [cytosol] + H2O [cytosol] + 1,2-dioctadec-11-enoyl-sn-glycerol 3-phosphate [cytosol] => ADP [cytosol] + H+ [cytosol] + 1,2-dioctadec-11-enoyl-sn-glycerol 3-phosphate [periplasm] + Phosphate [cytosol]
   Genes: k141_24_11

86. Phosphatidylethanolamine transport via ABC system (n-C12:0, periplasm)
   ATP [cytosol] + H2O [cytosol] + Phosphatidylethanolamine (didodecanoyl, n-C12:0) [cytosol] => ADP [cytosol] + H+ [cytosol] + Phosphatidylethanolamine (didodecanoyl, n-C12:0) [periplasm] + Phosphate [cytosol]
   Genes: k141_24_11

87. Phosphatidylethanolamine transport via ABC system (n-C14:0, periplasm)
   ATP [cytosol] + H2O [cytosol] + Phosphatidylethanolamine (ditetradecanoyl, n-C14:0) [cytosol] => ADP [cytosol] + H+ [cytosol] + Phosphatidylethanolamine (ditetradecanoyl, n-C14:0) [periplasm] + Phosphate [cytosol]
   Genes: k141_24_11

88. Phosphatidylethanolamine transport via ABC system (n-C14:1, periplasm)
   ATP [cytosol] + H2O [cytosol] + Phosphatidylethanolamine (ditetradec-7-enoyl, n-C14:1) [cytosol] => ADP [cytosol] + H+ [cytosol] + Phosphatidylethanolamine (ditetradec-7-enoyl, n-C14:1) [periplasm] + Phosphate [cytosol]
   Genes: k141_24_11

89. Phosphatidylethanolamine transport via ABC system (n-C16:0, periplasm)
   ATP [cytosol] + H2O [cytosol] + Phosphatidylethanolamine (dihexadecanoyl, n-C16:0) [cytosol] => ADP [cytosol] + H+ [cytosol] + Phosphatidylethanolamine (dihexadecanoyl, n-C16:0) [periplasm] + Phosphate [cytosol]
   Genes: k141_24_11

90. Phosphatidylethanolamine transport via ABC system (n-C16:1, periplasm)
   ATP [cytosol] + H2O [cytosol] + Phosphatidylethanolamine (dihexadec-9enoyl, n-C16:1) [cytosol] => ADP [cytosol] + H+ [cytosol] + Phosphatidylethanolamine (dihexadec-9enoyl, n-C16:1) [periplasm] + Phosphate [cytosol]
   Genes: k141_24_11

91. Phosphatidylethanolamine transport via ABC system (n-C18:0, periplasm)
   ATP [cytosol] + H2O [cytosol] + Phosphatidylethanolamine (dioctadecanoyl, n-C18:0) [cytosol] => ADP [cytosol] + H+ [cytosol] + Phosphatidylethanolamine (dioctadecanoyl, n-C18:0) [periplasm] + Phosphate [cytosol]
   Genes: k141_24_11

92. Phosphatidylethanolamine transport via ABC system (n-C18:1, periplasm)
   ATP [cytosol] + H2O [cytosol] + Phosphatidylethanolamine (dioctadec-11-enoyl, n-C18:1) [cytosol] => ADP [cytosol] + H+ [cytosol] + Phosphatidylethanolamine (dioctadec-11-enoyl, n-C18:1) [periplasm] + Phosphate [cytosol]
   Genes: k141_24_11

93. Phosphoenolpyruvate phosphate antiporter periplasm
   Phosphoenolpyruvate [periplasm] + Phosphate [cytosol] => Phosphoenolpyruvate [cytosol] + Phosphate [periplasm]
   Genes: k141_69_74

94. N-Acetyl-D-glucosamine transport via PEP:Pyr PTS  (periplasm)
   N-Acetyl-D-glucosamine [periplasm] + Phosphoenolpyruvate [cytosol] => N-Acetyl-D-glucosamine 6-phosphate [cytosol] + Pyruvate [cytosol]
   Genes: k141_21_61 or (k141_21_61 and k141_21_62)

95. Cellobiose transport via PEPPyr PTS
   Cellobiose [extracellular space] + Phosphoenolpyruvate [cytosol] => 6-Phospho-beta-D-glucosyl-(1,4)-D-glucose [cytosol] + Pyruvate [cytosol]
   Genes: k141_21_62 or (k141_21_61 and k141_21_62)

96. Fructose transport via PEP:Pyr PTS (f6p generating) (periplasm)
   D-Fructose [periplasm] + Phosphoenolpyruvate [cytosol] => D-Fructose 6-phosphate [cytosol] + Pyruvate [cytosol]
   Genes: k141_21_61 or (k141_21_61 and k141_21_62)

97. D-fructose transport via PEP:Pyr PTS (periplasm)
   D-Fructose [periplasm] + Phosphoenolpyruvate [cytosol] => D-Fructose 1-phosphate [cytosol] + Pyruvate [cytosol]
   Genes: k141_21_62 or (k141_21_60 and k141_21_61) or (k141_21_60 and k141_21_61 and k141_21_62)

98. D-glucose transport via PEP:Pyr PTS (periplasm)
   D-Glucose [periplasm] + Phosphoenolpyruvate [cytosol] => D-Glucose 6-phosphate [cytosol] + Pyruvate [cytosol]
   Genes: k141_21_61 or (k141_21_61 and k141_21_62)

99. Mannitol transport via PEP:Pyr PTS (periplasm)
   D-Mannitol [periplasm] + Phosphoenolpyruvate [cytosol] => D-Mannitol 1-phosphate [cytosol] + Pyruvate [cytosol]
   Genes: (k141_21_60 and k141_21_61) or (k141_21_61 and k141_21_62) or (k141_21_60 and k141_21_61 and k141_21_62)

100. Phosphatidylglycerol transport via ABC system (n-C12:0, periplasm)
   ATP [cytosol] + H2O [cytosol] + Phosphatidylglycerol (didodecanoyl, n-C12:0) [cytosol] => ADP [cytosol] + H+ [cytosol] + Phosphatidylglycerol (didodecanoyl, n-C12:0) [periplasm] + Phosphate [cytosol]
   Genes: k141_24_11

101. Phosphatidylglycerol transport via ABC system (n-C14:0, periplasm)
   ATP [cytosol] + H2O [cytosol] + Phosphatidylglycerol (ditetradecanoyl, n-C14:0) [cytosol] => ADP [cytosol] + H+ [cytosol] + Phosphatidylglycerol (ditetradecanoyl, n-C14:0) [periplasm] + Phosphate [cytosol]
   Genes: k141_24_11

102. Phosphatidylglycerol transport via ABC system (n-C14:1, periplasm)
   ATP [cytosol] + H2O [cytosol] + Phosphatidylglycerol (ditetradec-7-enoyl, n-C14:1) [cytosol] => ADP [cytosol] + H+ [cytosol] + Phosphatidylglycerol (ditetradec-7-enoyl, n-C14:1) [periplasm] + Phosphate [cytosol]
   Genes: k141_24_11

103. Phosphatidylglycerol transport via ABC system (n-C16:0, periplasm)
   ATP [cytosol] + H2O [cytosol] + Phosphatidylglycerol (dihexadecanoyl, n-C16:0) [cytosol] => ADP [cytosol] + H+ [cytosol] + Phosphatidylglycerol (dihexadecanoyl, n-C16:0) [periplasm] + Phosphate [cytosol]
   Genes: k141_24_11

104. Phosphatidylglycerol transport via ABC system (n-C16:1, periplasm)
   ATP [cytosol] + H2O [cytosol] + Phosphatidylglycerol (dihexadec-9-enoyl, n-C16:1) [cytosol] => ADP [cytosol] + H+ [cytosol] + Phosphatidylglycerol (dihexadec-9-enoyl, n-C16:1) [periplasm] + Phosphate [cytosol]
   Genes: k141_24_11

105. Phosphatidylglycerol transport via ABC system (n-C18:0, periplasm)
   ATP [cytosol] + H2O [cytosol] + Phosphatidylglycerol (dioctadecanoyl, n-C18:0) [cytosol] => ADP [cytosol] + H+ [cytosol] + Phosphatidylglycerol (dioctadecanoyl, n-C18:0) [periplasm] + Phosphate [cytosol]
   Genes: k141_24_11

106. Phosphatidylglycerol transport via ABC system (n-C18:1, periplasm)
   ATP [cytosol] + H2O [cytosol] + Phosphatidylglycerol (dioctadec-11-enoyl, n-C18:1) [cytosol] => ADP [cytosol] + H+ [cytosol] + Phosphatidylglycerol (dioctadec-11-enoyl, n-C18:1) [periplasm] + Phosphate [cytosol]
   Genes: k141_24_11

107. Phosphatidylglycerophosphate transport via ABC system (n-C12:0, periplasm)
   ATP [cytosol] + H2O [cytosol] + Phosphatidylglycerophosphate (didodecanoyl, n-C12:0) [cytosol] => ADP [cytosol] + H+ [cytosol] + Phosphatidylglycerophosphate (didodecanoyl, n-C12:0) [periplasm] + Phosphate [cytosol]
   Genes: k141_24_11

108. Phosphatidylglycerophosphate transport via ABC system (n-C14:0, periplasm)
   ATP [cytosol] + H2O [cytosol] + Phosphatidylglycerophosphate (ditetradecanoyl, n-C14:0) [cytosol] => ADP [cytosol] + H+ [cytosol] + Phosphatidylglycerophosphate (ditetradecanoyl, n-C14:0) [periplasm] + Phosphate [cytosol]
   Genes: k141_24_11

109. Phosphatidylglycerophosphate transport via ABC system (n-C14:1, periplasm)
   ATP [cytosol] + H2O [cytosol] + Phosphatidylglycerophosphate (ditetradec-7-enoyl, n-C14:1) [cytosol] => ADP [cytosol] + H+ [cytosol] + Phosphatidylglycerophosphate (ditetradec-7-enoyl, n-C14:1) [periplasm] + Phosphate [cytosol]
   Genes: k141_24_11

110. Phosphatidylglycerophosphate transport via ABC system (n-C16:0, periplasm)
   ATP [cytosol] + H2O [cytosol] + Phosphatidylglycerophosphate (dihexadecanoyl, n-C16:0) [cytosol] => ADP [cytosol] + H+ [cytosol] + Phosphatidylglycerophosphate (dihexadecanoyl, n-C16:0) [periplasm] + Phosphate [cytosol]
   Genes: k141_24_11

111. Phosphatidylglycerophosphate transport via ABC system (n-C16:1, periplasm)
   ATP [cytosol] + H2O [cytosol] + Phosphatidylglycerophosphate (dihexadec-9-enoyl, n-C16:1) [cytosol] => ADP [cytosol] + H+ [cytosol] + Phosphatidylglycerophosphate (dihexadec-9-enoyl, n-C16:1) [periplasm] + Phosphate [cytosol]
   Genes: k141_24_11

112. Phosphatidylglycerophosphate transport via ABC system (n-C18:0, periplasm)
   ATP [cytosol] + H2O [cytosol] + Phosphatidylglycerophosphate (dioctadecanoyl, n-C18:0) [cytosol] => ADP [cytosol] + H+ [cytosol] + Phosphatidylglycerophosphate (dioctadecanoyl, n-C18:0) [periplasm] + Phosphate [cytosol]
   Genes: k141_24_11

113. Phosphatidylglycerophosphate transport via ABC system (n-C18:1, periplasm)
   ATP [cytosol] + H2O [cytosol] + Phosphatidylglycerophosphate (dioctadec-11-enoyl, n-C18:1) [cytosol] => ADP [cytosol] + H+ [cytosol] + Phosphatidylglycerophosphate (dioctadec-11-enoyl, n-C18:1) [periplasm] + Phosphate [cytosol]
   Genes: k141_24_11

114. Protoheme transport via ABC system  periplasm to cytosol
   ATP [cytosol] + H2O [cytosol] + Protoheme [periplasm] => ADP [cytosol] + H+ [cytosol] + Protoheme [cytosol] + Phosphate [cytosol]
   Genes: k141_41_259

115. Inorganic diphosphatase (one proton translocation) (periplasm), EC 3.6.1.1
   H2O [cytosol] + Diphosphate [cytosol] => H+ [periplasm] + 2 Phosphate [cytosol]
   Genes: k141_48_46

116. L-Prolinylglycine (Pro-Gly) transport via ABC system (periplasm)
   ATP [cytosol] + H2O [cytosol] + L-Prolinylglycine [periplasm] => ADP [cytosol] + H+ [cytosol] + Phosphate [cytosol] + L-Prolinylglycine [cytosol]
   Genes: k141_41_121

117. Putrescine transport via ABC system (periplasm), EC 3.6.3.31
   ATP [cytosol] + H2O [cytosol] + Putrescine [periplasm] => ADP [cytosol] + H+ [cytosol] + Phosphate [cytosol] + Putrescine [cytosol]
   Genes: k141_21_34 or k141_69_70

118. P methyltoluene passive diffusion
   P-methyltoluene [periplasm] => P-methyltoluene [cytosol]

119. R 3 Hydroxy acid transport diffusion C120   periplasm
   3 Hydroxydodecanoic acid [periplasm] <=> 3 Hydroxydodecanoic acid [cytosol]

120. R 3 Hydroxy acid transport diffusion C50   periplasm
   3 Hydroxypentanoic acid [periplasm] <=> 3 Hydroxypentanoic acid [cytosol]

121. L-rhamnose transport via proton symport (periplasm)
   H+ [periplasm] + L-Rhamnose [periplasm] => H+ [cytosol] + L-Rhamnose [cytosol]
   Genes: k141_3_213

122. Salmochelin S4 transport via ABC system periplasm
   ATP [cytosol] + H2O [cytosol] + Salmochelin-S4 [cytosol] => ADP [cytosol] + H+ [cytosol] + Phosphate [cytosol] + Salmochelin-S4 [periplasm]
   Genes: k141_24_11

123. Sulfite transport via ABC system (periplasm)
   ATP [cytosol] + H2O [cytosol] + Sulfite [periplasm] => ADP [cytosol] + H+ [cytosol] + Phosphate [cytosol] + Sulfite [cytosol]
   Genes: k141_41_121 or k141_48_202

124. Spermidine transport via ABC system (periplasm), EC 3.6.3.31
   ATP [cytosol] + H2O [cytosol] + Spermidine [periplasm] => ADP [cytosol] + H+ [cytosol] + Phosphate [cytosol] + Spermidine [cytosol]
   Genes: k141_21_34

125. Succinate transport via diffusion in (periplasm)
   Succinate [periplasm] <=> Succinate [cytosol]
   Genes: k141_71_53

126. Thymidine transport in via proton symport (periplasm)
   H+ [periplasm] + Thymidine [periplasm] => H+ [cytosol] + Thymidine [cytosol]
   Genes: k141_27_28

127. L-threonine transport via ABC system (periplasm)
   ATP [cytosol] + H2O [cytosol] + L-Threonine [periplasm] => ADP [cytosol] + H+ [cytosol] + Phosphate [cytosol] + L-Threonine [cytosol]
   Genes: k141_16_19 or k141_53_180 or (k141_16_19 and k141_53_180)

128. Trinitrotoluene transport via diffusion  periplasm to cytosol  irreversible
   2 4 6 Trinitrotoluene [periplasm] => 2 4 6 Trinitrotoluene [cytosol]

129. Toluene transport via diffusion
   Toluene [periplasm] => Toluene [cytosol]

130. Tetracycline transport
   H+ [periplasm] + Tetracycline [periplasm] => H+ [cytosol] + Tetracycline [cytosol]

131. Uridine transport in via proton symport (periplasm)
   H+ [periplasm] + Uridine [periplasm] => H+ [cytosol] + Uridine [cytosol]
   Genes: k141_27_28

132. L-valine transport via ABC system (periplasm)
   ATP [cytosol] + H2O [cytosol] + L-Valine [periplasm] => ADP [cytosol] + H+ [cytosol] + Phosphate [cytosol] + L-Valine [cytosol]
   Genes: k141_16_19 or k141_41_68 or k141_53_180 or (k141_16_19 and k141_53_180) or (k141_16_19 and k141_69_66)

133. Xanthosine transport via proton symport (periplasm)
   H+ [periplasm] + Xanthosine [periplasm] => H+ [cytosol] + Xanthosine [cytosol]
   Genes: k141_27_28

134. D-xylose transport in via proton symport (periplasm)
   H+ [periplasm] + D-Xylose [periplasm] => H+ [cytosol] + D-Xylose [cytosol]
   Genes: k141_41_410

135. Zinc transport out via antiport (periplasm)
   H+ [periplasm] + Potassium [periplasm] + Zinc [cytosol] => H+ [cytosol] + Potassium [cytosol] + Zinc [periplasm]
   Genes: k141_48_240 or k141_49_71 or (k141_3_446 and k141_48_240) or (k141_3_446 and k141_49_71)

136. L-arabinose transport via ABC system (periplasm), EC 3.6.3.17
   L-Arabinose [periplasm] + ATP [cytosol] + H2O [cytosol] => ADP [cytosol] + L-Arabinose [cytosol] + H+ [cytosol] + Phosphate [cytosol]
   Genes: k141_69_66

137. L-arabinose transport via proton antiport (periplasm)
   L-Arabinose [cytosol] + H+ [periplasm] => L-Arabinose [periplasm] + H+ [cytosol]
   Genes: k141_41_76

138. L-arabinose transport via proton symport (periplasm)
   L-Arabinose [periplasm] + H+ [periplasm] => L-Arabinose [cytosol] + H+ [cytosol]
   Genes: k141_41_410 or k141_50_19

139. Chromate transport via ABC system (periplasm)
   ATP [cytosol] + Chromate [periplasm] + H2O [cytosol] => ADP [cytosol] + Chromate [cytosol] + H+ [cytosol] + Phosphate [cytosol]
   Genes: k141_41_121 or k141_48_202

140. Chromate transport out via proton antiport (cytoplasm to periplasm)
   Chromate [cytosol] + H+ [periplasm] => Chromate [periplasm] + H+ [cytosol]
   Genes: k141_66_12 and k141_66_13

141. L-cysteine export via ABC system (cytoplasm to periplasm), EC 3.6.3.21
   ATP [cytosol] + L-Cysteine [cytosol] + H2O [cytosol] => ADP [cytosol] + L-Cysteine [periplasm] + H+ [cytosol] + Phosphate [cytosol]
   Genes: k141_24_11

142. L-cysteine uptake via ABC system (periplasm), EC 3.6.3.21
   ATP [cytosol] + L-Cysteine [periplasm] + H2O [cytosol] => ADP [cytosol] + L-Cysteine [cytosol] + H+ [cytosol] + Phosphate [cytosol]
   Genes: k141_3_8

143. L-cysteine export via facilitated transport
   L-Cysteine [cytosol] => L-Cysteine [periplasm]
   Genes: k141_48_208

144. D-arabinose transport via ABC system (periplasm)
   D Arabinose [periplasm] + ATP [cytosol] + H2O [cytosol] => ADP [cytosol] + D Arabinose [cytosol] + H+ [cytosol] + Phosphate [cytosol]
   Genes: k141_69_66

145. D-arabinose transport via proton antiport (periplasm)
   D Arabinose [cytosol] + H+ [periplasm] => D Arabinose [periplasm] + H+ [cytosol]
   Genes: k141_41_76

146. D-arabinose transport via proton symport (periplasm)
   D Arabinose [periplasm] + H+ [periplasm] => D Arabinose [cytosol] + H+ [cytosol]
   Genes: k141_41_410 or k141_50_19

147. Iron (II) transport via ABC system (GTP) (periplasm)
   Fe2+ [periplasm] + GTP [cytosol] + H2O [cytosol] => Fe2+ [cytosol] + GDP [cytosol] + H+ [cytosol] + Phosphate [cytosol]
   Genes: k141_21_44

148. Iron(II) transport out via antiport (periplasm)
   Fe2+ [cytosol] + H+ [periplasm] + Potassium [periplasm] => Fe2+ [periplasm] + H+ [cytosol] + Potassium [cytosol]
   Genes: k141_48_240 or k141_49_71 or (k141_3_446 and k141_48_240) or (k141_3_446 and k141_49_71)

149. Formate transport via proton symport (uptake only, periplasm)
   Formate [periplasm] + H+ [periplasm] => Formate [cytosol] + H+ [cytosol]
   Genes: k141_48_169

150. Formate transport via diffusion (cytoplasm to periplasm)
   Formate [cytosol] => Formate [periplasm]
   Genes: k141_48_169

151. Glycine betaine transport via ABC system (periplasm)
   ATP [cytosol] + Glycine betaine [periplasm] + H2O [cytosol] => ADP [cytosol] + Glycine betaine [cytosol] + H+ [cytosol] + Phosphate [cytosol]
   Genes: k141_16_19 or k141_21_34 or k141_3_76

152. Glycine betaine transport via proton antiport (periplasm)
   Glycine betaine [cytosol] + H+ [periplasm] => Glycine betaine [periplasm] + H+ [cytosol]

153. Melibiose transport in via symport (periplasm)
   H+ [periplasm] + Melibiose [periplasm] => H+ [cytosol] + Melibiose [cytosol]

154. Melibiose transport in via antiport (periplasm)
   H+ [periplasm] + Melibiose [cytosol] => H+ [cytosol] + Melibiose [periplasm]
   Genes: k141_41_76

Genes: k141_3_157, k141_69_74, k141_21_61, k141_21_62, k141_27_28, k141_41_121, k141_16_19, k141_53_180, k141_41_382, k141_69_66, k141_41_410, k141_50_19, k141_41_76, k141_21_34, k141_41_68, k141_71_53, k141_43_181, k141_48_240, k141_49_71, k141_3_446, k141_3_76, k141_48_202, k141_66_12, k141_66_13, k141_49_93, k141_53_143, k141_53_203, k141_24_11, k141_3_8, k141_48_208, k141_21_44, k141_48_169, k141_21_60, k141_3_175, k141_41_416, k141_41_417, k141_41_418, k141_21_47, k141_53_120, k141_3_213, k141_3_33, k141_71_17, k141_50_14, k141_41_259, k141_48_46, k141_69_70